phosphatidylcholine biosynthesis III in an organism or community that the file does not name
Subsystem of output (mishakula-group/BioEMMA_article), a genome-scale metabolic model of an organism or community that the file does not name. It holds 3 reactions and 1 gene.

- S-Adenosyl-L-methionine + Phosphoethanolamine <=> H+ + S-Adenosyl-homocysteine + N-Methylethanolamine phosphate in the cytosol. S-Adenosyl-L-methionine:ethanolamine-phosphate N-methyltransferase (EC 2.1.1.103), encoded by GJPNBCKF_02213.
- H+ + S-Adenosyl-homocysteine + Phosphocholine => S-Adenosyl-L-methionine + Phosphodimethylethanolamine in the cytosol. S-Adenosyl-L-methionine:phosphodimethylethanolamine N-methyltransferase (EC 2.1.1.103), encoded by GJPNBCKF_02213.
- S-Adenosyl-L-methionine + N-Methylethanolamine phosphate => H+ + S-Adenosyl-homocysteine + Phosphodimethylethanolamine in the cytosol. S-Adenosyl-L-methionine:methylethanolamine phosphate N-methyltransferase (EC 2.1.1.103), encoded by GJPNBCKF_02213.